Cardiolipin Biosynthesis CL(11:0/13:0/24:0/a-25:0) (SMP0258071)

Organism: Mus musculus
Category: Metabolite Pathway / Metabolic

Description:
Cardiolipin (CL) is an important component of the inner mitochondrial membrane where it constitutes about 20% of the total lipid composition. It is essential for the optimal function of numerous enzymes that are involved in mitochondrial energy metabolism (Wikipedia). Cardiolipin biosynthesis occurs mainly in the mitochondria, but there also exists an alternative synthesis route for CDP-diacylglycerol that takes place in the endoplasmic reticulum. This second route may supplement this pathway. All membrane-localized enzymes are coloured dark green in the image. First, dihydroxyacetone phosphate (or glycerone phosphate) from glycolysis is used by the cytosolic enzyme glycerol-3-phosphate dehydrogenase [NAD(+)] to synthesize sn-glycerol 3-phosphate. Second, the mitochondrial outer membrane enzyme glycerol-3-phosphate acyltransferase esterifies an acyl-group to the sn-1 position of sn-glycerol 3-phosphate to form 1-acyl-sn-glycerol 3-phosphate (lysophosphatidic acid or LPA). Third, the enzyme 1-acyl-sn-glycerol-3-phosphate acyltransferase converts LPA into phosphatidic acid (PA or 1,2-diacyl-sn-glycerol 3-phosphate) by esterifying an acyl-group to the sn-2 position of the glycerol backbone. PA is then transferred to the inner mitochondrial membrane to continue cardiolipin synthesis. Fourth, magnesium-dependent phosphatidate cytidylyltransferase catalyzes the conversion of PA into CDP-diacylglycerol. Fifth, CDP-diacylglycerol--glycerol-3-phosphate 3-phosphatidyltransferase synthesizes phosphatidylglycerophosphate (PGP). Sixth, phosphatidylglycerophosphatase and protein-tyrosine phosphatase dephosphorylates PGP to form phosphatidylglycerol (PG). Last, cardiolipin synthase catalyzes the synthesis of cardiolipin by transferring a phosphatidyl group from a second CDP-diacylglycerol to PG. It requires a divalent metal cation cofactor.

References:
PMID 3027100, PMID 3755721, PMID 3015943, PMID 1721057, PMID 16682971, PMID 16141072